AGORA2 Streptococcus pyogenes str Manfredo: NAD metabolism
Organism: Streptococcus pyogenes str Manfredo
12 reactions and 11 genes.

1. NAD Kinase (NADK), EC 2.7.1.23
   ATP + NAD+ → ADP + H+ + NADP+  (cytosol)
   Genes: SPYM_RS04835

2. NAD kinase (dTTP) (NADK2), EC 2.7.1.23
   dTTP + NAD+ → dTDP + H+ + NADP+  (cytosol)
   Genes: SPYM_RS04835

3. Nicotinate-Nucleotide Diphosphorylase (Carboxylating) (NNDPR), EC 2.4.2.19
   2 H+ + 5-Phospho-alpha-D-ribose 1-diphosphate + quinolinate(2-) → CO2 + Nicotinate D-ribonucleotide + Diphosphate  (cytosol)
   Genes: SPYM_RS04020

4. Nicotinate-Nucleotide Adenylyltransferase (NNATr), EC 2.7.7.1, 2.7.7.18
   ATP + H+ + Nicotinate D-ribonucleotide → Deamino-NAD+ + Diphosphate  (cytosol)
   Genes: SPYM_RS07985

5. NAD synthase (nh3) (NADS1), EC 6.3.1.5, 6.3.5.1
   ATP + Deamino-NAD+ + Ammonium → AMP + H+ + NAD+ + Diphosphate  (cytosol)
   Genes: SPYM_RS02385

6. Nicotinate-nucleotide dimethylbenzimidazole phosphoribosyltransferase (NNDMBRT), EC 2.4.2.21
   5,6-Dimethylbenzimidazole + Nicotinate D-ribonucleotide → N1-(5-Phospho-alpha-D-ribosyl)-5,6-dimethylbenzimidazole + H+ + Nicotinate  (cytosol)

7. NAPRTase (NAPRT), EC 2.4.2.11
   H+ + Nicotinate + 5-Phospho-alpha-D-ribose 1-diphosphate → Nicotinate D-ribonucleotide + Diphosphate  (cytosol)
   Genes: SPYM_RS02380

8. Nicotinate D-Ribonucleotide Phosphohydrolase (NT5C), EC 3.1.3.-, 3.1.3.5
   H2O + Nicotinate D-ribonucleotide → Nicotinate D-ribonucleoside + phosphate  (cytosol)
   Genes: SPYM_RS05755

9. nucleotide phosphatase (NP1_r), EC 2.4.2.1
   H+ + Nicotinate + alpha-D-Ribose 1-phosphate ⇌ Nicotinate D-ribonucleoside + phosphate  (cytosol)
   Genes: SPYM_RS05655 or SPYM_RS05650

10. NADH peroxidase (NPR)
   Hydrogen peroxide + H+ + NADH → 2 H2O + NAD+  (cytosol)
   Genes: SPYM_RS02280 or SPYM_RS04725

11. Purine-Nucleoside Phosphorylase (PNP), EC 2.4.2.-, 2.4.2.1
   phosphate + N-Ribosylnicotinamide ⇌ H+ + Nicotinamide + alpha-D-Ribose 1-phosphate  (cytosol)
   Genes: (SPYM_RS05655 or SPYM_RS05650) or SPYM_RS05655

12. nicotinamidase (NNAM), EC 3.5.1.19
   H2O + Nicotinamide → Nicotinate + Ammonium  (cytosol)
   Genes: SPYM_RS01890

Genes: SPYM_RS04835, SPYM_RS02385, SPYM_RS02380, SPYM_RS01890, SPYM_RS07985, SPYM_RS04020, SPYM_RS05655, SPYM_RS05650, SPYM_RS02280, SPYM_RS04725, SPYM_RS05755